# Cationic antimicrobial peptide (CAMP) resistance - Micromonospora sp. FIMYZ51
KEGG pathway micf01503
Organism: Micromonospora sp. FIMYZ51 (Prokaryotes > Bacteria > Actinomycetota > Micromonospora)
Derived from the reference map by orthology, which does not show that the pathway is active here.
Only part of this genome's gene assignments is listed here.
Class: Human Diseases > Drug resistance: antimicrobial

[Genes]
  QQG74_31000: peptidylprolyl isomerase [K03767; EC 5.2.1.8]
